One subsystem of AGORA 1.03 Acinetobacter baumannii AB0057, a genome-scale metabolic model of Acinetobacter baumannii AB0057: 21 reactions and 15 genes.

1. oxidoreductase
   2-Octaprenyl-3-methyl-6-methoxy-1,4-benzoquinone + NADPH + O2 → H2O + NADP+ + 2-Octaprenyl-3-methyl-5-hydroxy-6-methoxy-1,4-benzoquinone  (cytosol)
   Genes: g.1744.peg.509

2. 3-demethylubiquinone-9 3-o-methyltransferase
   S-Adenosyl-L-methionine + 2-Octaprenyl-3-methyl-5-hydroxy-6-methoxy-1,4-benzoquinone ⇌ S-Adenosyl-L-homocysteine + Ubiquinone-8  (cytosol)
   Genes: g.1744.peg.3739

3. S-adenosylmethione:2-demthylmenaquinone methyltransferase (menaquinone 8)
   2-Demethylmenaquinone 8 + S-Adenosyl-L-methionine ⇌ S-Adenosyl-L-homocysteine + H+ + Menaquinone 8  (cytosol)
   Genes: unknown gene

4. S-adenosylmethione:2-demthylmenaquinole methyltransferase (menaquinone 8), EC 2.1.1.163
   2-Demethylmenaquinol 8 + S-Adenosyl-L-methionine → S-Adenosyl-L-homocysteine + H+ + Menaquinol 8  (cytosol)
   Genes: 480119.5.peg.426

5. Chorismate pyruvate lyase, EC 4.1.3.40
   chorismate → 4-hydroxybenzoate + pyruvate  (cytosol)
   Genes: 480119.5.peg.2683

6. Hydroxybenzoate octaprenyltransferase, EC 2.5.1.39
   4-hydroxybenzoate + all-trans-Octaprenyl diphosphate → 3-Octaprenyl-4-hydroxybenzoate + Diphosphate  (cytosol)
   Genes: 480119.5.peg.2682

7. Octaprenyl-hydroxybenzoate decarboxylase, EC 4.1.1.98
   3-Octaprenyl-4-hydroxybenzoate + H+ → 2-Octaprenylphenol + CO2  (cytosol)
   Genes: 480119.5.peg.430

8. R04987
   2-Octaprenylphenol + H+ + NADPH + O2 → 2-Octaprenyl-6-hydroxyphenol + H2O + NADP+  (cytosol)
   Genes: g.1744.peg.3384

9. 2-octaprenyl-6-hydroxyphenol methylase, EC 2.1.1.222
   2-Octaprenyl-6-hydroxyphenol + S-Adenosyl-L-methionine → 2-Octaprenyl-6-methoxyphenol + S-Adenosyl-L-homocysteine + H+  (cytosol)
   Genes: 480119.5.peg.82

10. 2-octaprenyl-6-methoxyphenol hydroxylase
   2-Octaprenyl-6-methoxyphenol + O2 → 2-Octaprenyl-6-methoxy-1,4-benzoquinone + H2O  (cytosol)
   Genes: g.1744.peg.353

11. 2-octaprenyl-6-methoxyphenol hydroxylase
   2-Octaprenyl-6-methoxyphenol + 0.5 O2 → 2-Octaprenyl-6-methoxy-1,4-benzoquinol  (cytosol)
   Genes: 480119.5.peg.1097

12. 2-Octaprenyl-6-methoxy-benzoquinol methylase, EC 2.1.1.201
   2-Octaprenyl-6-methoxy-1,4-benzoquinol + S-Adenosyl-L-methionine → 2-Octaprenyl-3-methyl-6-methoxy- 1,4-benzoquinol + S-Adenosyl-L-homocysteine + H+  (cytosol)
   Genes: 480119.5.peg.426

13. 2-Octaprenyl-3-methyl-6-methoxy-1,4-benzoquinol hydroxylase
   2-Octaprenyl-3-methyl-6-methoxy- 1,4-benzoquinol + 0.5 O2 → 2-Octaprenyl-3-methyl-5-hydroxy-6-methoxy-1,4-benzoquinol  (cytosol)
   Genes: 480119.5.peg.1098

14. 3-Dimethylubiquinonol 3-methyltransferase, EC 2.1.1.64
   2-Octaprenyl-3-methyl-5-hydroxy-6-methoxy-1,4-benzoquinol + S-Adenosyl-L-methionine → S-Adenosyl-L-homocysteine + H+ + Ubiquinol-8  (cytosol)
   Genes: 480119.5.peg.82

15. 2-Octaprenyl-3-methyl-6-methoxy-1,4-benzoquinol hydroxylase (anaerobic)
   2-Octaprenyl-3-methyl-6-methoxy- 1,4-benzoquinol + 2 ATP + 3 H2O + NAD+ → 2-Octaprenyl-3-methyl-5-hydroxy-6-methoxy-1,4-benzoquinol + 2 ADP + 3 H+ + NADH + 2 phosphate  (cytosol)

16. 2-octaprenyl-6-methoxyphenol hydroxylase (anaerobic)
   2-Octaprenyl-6-methoxyphenol + 2 ATP + 3 H2O + NAD+ → 2-Octaprenyl-6-methoxy-1,4-benzoquinol + 2 ADP + 3 H+ + NADH + 2 phosphate  (cytosol)

17. 2-Octaprenylphenol hydroxylase
   2-Octaprenylphenol + 0.5 O2 → 2-Octaprenyl-6-hydroxyphenol  (cytosol)
   Genes: 480119.5.peg.424

18. 2-Octaprenylphenol hydroxylase (anaerobic)
   2-Octaprenylphenol + 2 ATP + 3 H2O + NAD+ → 2-Octaprenyl-6-hydroxyphenol + 2 ADP + 3 H+ + NADH + 2 phosphate  (cytosol)

19. 1,4-dihydroxy-2-naphthoyl-CoA synthase
   H+ + O-Succinylbenzoyl-CoA → 1,4-Dihydroxy-2-naphthoyl-CoA + H2O  (cytosol)
   Genes: g.1744.peg.193 or g.1744.peg.170

20. isochorismate synthase, EC 5.4.4.2
   chorismate ⇌ Isochorismate  (cytosol)
   Genes: g.1744.peg.1969

21. naphthoate synthase, EC 4.1.3.36
   O-Succinylbenzoyl-CoA → CoA + 1,4-Dihydroxy-2-naphthoate  (cytosol)
   Genes: g.1744.peg.193 or g.1744.peg.170

Subsystem: Ubiquinone and other terpenoid-quinone biosynthesis